Lactobacillus paraplantarum DSM 10667 (Tjmoutinho/Lactobacillus): Lysine biosynthesis
Organism: Lactiplantibacillus paraplantarum DSM 10667
7 reactions and 4 genes.
The model file names no subsystems; reactions are grouped by the subsystem or pathway that their identifiers have in BiGG, VMH, KEGG or MetaCyc, so a group may be only a fragment of its pathway.

1. N6-Acetyl-LL-2,6-diaminoheptanedioate amidohydrolase, EC 3.5.1.47
   H2O + N-acetyl-LL-2,6-diaminopimelate <-> Acetate + LL-2,6-Diaminopimelate  (cytosol)
   Genes: 1423789_._3_._peg_._3422

2. LL-2,6-Diaminoheptanedioate 2-epimerase, EC 5.1.1.7
   LL-2,6-Diaminopimelate <-> meso-2,6-Diaminopimelate  (cytosol)
   Genes: 1423789_._3_._peg_._868

3. meso-2,6-diaminoheptanedioate carboxy-lyase (L-lysine-forming), EC 4.1.1.20
   H+ + meso-2,6-Diaminopimelate <-> CO2 + L-Lysine  (cytosol)
   Genes: 1423789_._3_._peg_._352

4. UDP-N-acetylmuramoyl-L-alanyl-D-glutamate:(L)-meso-2,6-diaminoheptanedioate gamma-ligase (ADP-forming), EC 6.3.2.13
   ATP + meso-2,6-Diaminopimelate + UDP-N-acetylmuramoyl-L-alanyl-D-glutamate -> ADP + Phosphate + H+ + UDP-N-acetylmuramoyl-L-alanyl-D-gamma-glutamyl-meso-2-6-diaminopimelate  (cytosol)

5. UDP-N-acetylmuramoyl-L-alanyl-D-glutamyl-meso-2,6-diaminoheptanedioate:D-alanyl-D-alanine ligase(ADP-forming), EC 6.3.2.10, 6.3.2.15
   ATP + Ala-Ala + UDP-N-acetylmuramoyl-L-alanyl-D-gamma-glutamyl-meso-2-6-diaminopimelate -> ADP + Phosphate + H+ + UDP-N-acetylmuramoyl-L-alanyl-D-glutamyl-6-carboxy-L-lysyl-D-alanyl- D-alanine  (cytosol)

6. rxn03012, EC 3.5.99.-
   L-2-Amino-6-oxopimelate -> H2O + H+ + tetrahydrodipicolinate  (cytosol)

7. Acetyl-CoA:L-2,3,4,5-tetrahydrodipicolinate N2-acetyltransferase, EC 2.3.1.89
   H2O + Acetyl-CoA + tetrahydrodipicolinate <-> CoA + L-2-Acetamido-6-oxopimelate  (cytosol)
   Genes: 1423789_._3_._peg_._3421